AGORA2 Ruminococcaceae nov ERR1022443: Glycerophospholipid metabolism (part 2 of 2)
Organism: Ruminococcaceae nov ERR1022443
150 reactions and 21 genes.

79. anteisopentadecanoyl-Phosphatidylglycerophosphate phosphohydrolase, EC 3.1.3.27
   H2O + Phosphatidylglycerophosphate (12-methyl-tetradecanoyl, anteiso-C15) -> Phosphatidylglycerol (12-methyl-tetradecanoyl, anteiso-C15) + phosphate  (cytosol)
   Genes: ERR1022443.contigs.RAST.CDS.1564 or ERR1022443.contigs.RAST.CDS.2498

80. anteisoheptadecanoyl-glycerol-3-phosphate O-acyltransferase, EC 2.3.1.15
   fa12coa,Anteiso-C17:0 CoA Anteisoheptadecanoyl-CoA + Glycerol 3-phosphate -> 1-anteisoheptadecanoyl-sn-glycerol 3-phosphate (14-methyl-hexadecanoyl, anteiso-C17) + CoA  (cytosol)
   Genes: (ERR1022443.contigs.RAST.CDS.2553 or ERR1022443.contigs.RAST.CDS.1042) and ERR1022443.contigs.RAST.CDS.2760

81. anteisoheptadecanoyl-1-acylglycerol-3-phosphate O-acyltransferase, EC 2.3.1.51
   1-anteisoheptadecanoyl-sn-glycerol 3-phosphate (14-methyl-hexadecanoyl, anteiso-C17) + fa12coa,Anteiso-C17:0 CoA Anteisoheptadecanoyl-CoA -> CoA + 1,2-dianteisoheptadecanoyl-sn-glycerol 3-phosphate (14-methyl-hexadecanoyl, anteiso-C17)  (cytosol)
   Genes: ERR1022443.contigs.RAST.CDS.2829

82. anteisoheptadecanoyl-phosphatidate cytidylyltransferase, EC 2.7.7.41
   CTP + H+ + 1,2-dianteisoheptadecanoyl-sn-glycerol 3-phosphate (14-methyl-hexadecanoyl, anteiso-C17) -> CDP-1,2-dianteisoheptadecanoylglycerol (14-methyl-hexadecanoyl, anteiso-C17) + Diphosphate  (cytosol)
   Genes: ERR1022443.contigs.RAST.CDS.3036

83. anteisoheptadecanoyl-CDPdiacylglycerolsn-glycerol-3-phosphate 3-phosphatidyltransferase, EC 2.7.8.5
   CDP-1,2-dianteisoheptadecanoylglycerol (14-methyl-hexadecanoyl, anteiso-C17) + Glycerol 3-phosphate -> CMP + H+ + Phosphatidylglycerophosphate (14-methyl-hexadecanoyl, anteiso-C17)  (cytosol)
   Genes: ERR1022443.contigs.RAST.CDS.2604 or ERR1022443.contigs.RAST.CDS.3210

84. anteisoheptadecanoyl-Phosphatidylglycerophosphate phosphohydrolase, EC 3.1.3.27
   H2O + Phosphatidylglycerophosphate (14-methyl-hexadecanoyl, anteiso-C17) -> Phosphatidylglycerol (14-methyl-hexadecanoyl, anteiso-C17) + phosphate  (cytosol)
   Genes: ERR1022443.contigs.RAST.CDS.2498 or ERR1022443.contigs.RAST.CDS.1564

85. anteisoheptadecanoyl-CDPdiacylglycerol-serine O-phosphatidyltransferase, EC 2.7.8.8
   CDP-1,2-dianteisoheptadecanoylglycerol (14-methyl-hexadecanoyl, anteiso-C17) + L-serine -> CMP + H+ + Phosphatidylserine (14-methyl-hexadecanoyl, anteiso-C17)  (cytosol)

86. anteisoheptadecanoyl-phosphatidylserine decarboxylase, EC 4.1.1.65
   H+ + Phosphatidylserine (14-methyl-hexadecanoyl, anteiso-C17) -> CO2 + Phosphatidylethanolamine (14-methyl-hexadecanoyl, anteiso-C17)  (cytosol)

87. isotetradecanoyl-glycerol-3-phosphate O-acyltransferase, EC 2.3.1.15
   Glycerol 3-phosphate + H+ + fa1coa,Iso-C14:0 CoA Isotetradecanoyl-CoA -> 1-isotetradecanoyl-sn-glycerol 3-phosphate (12-methyl-tridecanoyl, iso-C14) + CoA  (cytosol)
   Genes: ERR1022443.contigs.RAST.CDS.2760 and (ERR1022443.contigs.RAST.CDS.1042 or ERR1022443.contigs.RAST.CDS.2553)

88. isotetradecanoyl-1-acylglycerol-3-phosphate O-acyltransferase, EC 2.3.1.51
   1-isotetradecanoyl-sn-glycerol 3-phosphate (12-methyl-tridecanoyl, iso-C14) + fa1coa,Iso-C14:0 CoA Isotetradecanoyl-CoA -> CoA + H+ + 1,2-diisotetradecanoyl-sn-glycerol 3-phosphate (12-methyl-tridecanoyl, iso-C14)  (cytosol)
   Genes: ERR1022443.contigs.RAST.CDS.2829

89. isotetradecanoyl-phosphatidate cytidylyltransferase, EC 2.7.7.41
   CTP + H+ + 1,2-diisotetradecanoyl-sn-glycerol 3-phosphate (12-methyl-tridecanoyl, iso-C14) -> CDP-1,2-diisotetradecanoylglycerol (12-methyl-tridecanoyl, iso-C14) + Diphosphate  (cytosol)
   Genes: ERR1022443.contigs.RAST.CDS.3036

90. isotetradecanoyl-CDPdiacylglycerolsn-glycerol-3-phosphate 3-phosphatidyltransferase, EC 2.7.8.5
   CDP-1,2-diisotetradecanoylglycerol (12-methyl-tridecanoyl, iso-C14) + Glycerol 3-phosphate -> CMP + H+ + Phosphatidylglycerophosphate (12-methyltridecanoyl, iso-C14)  (cytosol)
   Genes: ERR1022443.contigs.RAST.CDS.3210 or ERR1022443.contigs.RAST.CDS.2604

91. isotetradecanoyl-Phosphatidylglycerophosphate phosphohydrolase, EC 3.1.3.27
   H2O + Phosphatidylglycerophosphate (12-methyltridecanoyl, iso-C14) -> Phosphatidylglycerol (12-methyltridecanoyl, iso-C14) + phosphate  (cytosol)
   Genes: ERR1022443.contigs.RAST.CDS.1564 or ERR1022443.contigs.RAST.CDS.2498

92. isopentadecanoyl-glycerol-3-phosphate O-acyltransferase, EC 2.3.1.15
   Glycerol 3-phosphate + H+ + fa3coa,Iso-C15:0 CoA Isopentadecanoyl-CoA -> 1-isopentadecanoyl-sn-glycerol 3-phosphate (13-methyl-tetradecanoyl, iso-C15) + CoA  (cytosol)
   Genes: (ERR1022443.contigs.RAST.CDS.2553 or ERR1022443.contigs.RAST.CDS.1042) and ERR1022443.contigs.RAST.CDS.2760

93. isopentadecanoyl-1-acylglycerol-3-phosphate O-acyltransferase, EC 2.3.1.51
   1-isopentadecanoyl-sn-glycerol 3-phosphate (13-methyl-tetradecanoyl, iso-C15) + fa3coa,Iso-C15:0 CoA Isopentadecanoyl-CoA -> CoA + H+ + 1,2-diisopentadecanoyl-sn-glycerol 3-phosphate (13-methyl-tetradecanoyl, iso-C15)  (cytosol)
   Genes: ERR1022443.contigs.RAST.CDS.2829

94. isopentadecanoyl-phosphatidate cytidylyltransferase, EC 2.7.7.41
   CTP + H+ + 1,2-diisopentadecanoyl-sn-glycerol 3-phosphate (13-methyl-tetradecanoyl, iso-C15) -> CDP-1,2-diisopentadecanoylglycerol (13-methyl-tetradecanoyl, iso-C15) + Diphosphate  (cytosol)
   Genes: ERR1022443.contigs.RAST.CDS.3036

95. isopentadecanoyl-CDPdiacylglycerolsn-glycerol-3-phosphate 3-phosphatidyltransferase, EC 2.7.8.5
   CDP-1,2-diisopentadecanoylglycerol (13-methyl-tetradecanoyl, iso-C15) + Glycerol 3-phosphate -> CMP + H+ + Phosphatidylglycerophosphate (13-methyltetradecanoyl, iso-C15)  (cytosol)
   Genes: ERR1022443.contigs.RAST.CDS.3210 or ERR1022443.contigs.RAST.CDS.2604

96. isopentadecanoyl-Phosphatidylglycerophosphate phosphohydrolase, EC 3.1.3.27
   H2O + Phosphatidylglycerophosphate (13-methyltetradecanoyl, iso-C15) -> Phosphatidylglycerol (13-methyltetradecanoyl, iso-C15) + phosphate  (cytosol)
   Genes: ERR1022443.contigs.RAST.CDS.1564 or ERR1022443.contigs.RAST.CDS.2498

97. isohexadecanoyl-glycerol-3-phosphate O-acyltransferase, EC 2.3.1.15
   Glycerol 3-phosphate + H+ + fa6coa,Iso-C16:0 CoA Isohexadecanoyl-CoA -> 1-isohexadecanoyl-sn-glycerol 3-phosphate (14-methyl-pentadecanoyl, iso-C16) + CoA  (cytosol)
   Genes: (ERR1022443.contigs.RAST.CDS.2553 or ERR1022443.contigs.RAST.CDS.1042) and ERR1022443.contigs.RAST.CDS.2760

98. isohexadecanoyl-1-acylglycerol-3-phosphate O-acyltransferase, EC 2.3.1.51
   1-isohexadecanoyl-sn-glycerol 3-phosphate (14-methyl-pentadecanoyl, iso-C16) + fa6coa,Iso-C16:0 CoA Isohexadecanoyl-CoA -> CoA + H+ + 1,2-diisohexadecanoyl-sn-glycerol 3-phosphate (14-methyl-pentadecanoyl, iso-C16)  (cytosol)
   Genes: ERR1022443.contigs.RAST.CDS.2829

99. isohexadecanoyl-phosphatidate cytidylyltransferase, EC 2.7.7.41
   CTP + H+ + 1,2-diisohexadecanoyl-sn-glycerol 3-phosphate (14-methyl-pentadecanoyl, iso-C16) -> CDP-1,2-diisohexadecanoylglycerol (14-methyl-pentadecanoyl, iso-C16) + Diphosphate  (cytosol)
   Genes: ERR1022443.contigs.RAST.CDS.3036

100. isohexadecanoyl-CDPdiacylglycerolsn-glycerol-3-phosphate 3-phosphatidyltransferase, EC 2.7.8.5
   CDP-1,2-diisohexadecanoylglycerol (14-methyl-pentadecanoyl, iso-C16) + Glycerol 3-phosphate -> CMP + H+ + Phosphatidylglycerophosphate (14-methylpentadecanoyl, iso-C16)  (cytosol)
   Genes: ERR1022443.contigs.RAST.CDS.3210 or ERR1022443.contigs.RAST.CDS.2604

101. isohexadecanoyl-Phosphatidylglycerophosphate phosphohydrolase, EC 3.1.3.27
   H2O + Phosphatidylglycerophosphate (14-methylpentadecanoyl, iso-C16) -> Phosphatidylglycerol (14-methylpentadecanoyl, iso-C16) + phosphate  (cytosol)
   Genes: ERR1022443.contigs.RAST.CDS.1564 or ERR1022443.contigs.RAST.CDS.2498

102. isoheptadecanoyl-glycerol-3-phosphate O-acyltransferase, EC 2.3.1.15
   Glycerol 3-phosphate + fa11coa, Iso-C17:0 CoA Isoheptadecanoyl-CoA -> 1-isoheptadecanoyl-sn-glycerol 3-phosphate (15-methyl-hexadecanoyl, iso-C17) + CoA  (cytosol)
   Genes: ERR1022443.contigs.RAST.CDS.2760 and (ERR1022443.contigs.RAST.CDS.2553 or ERR1022443.contigs.RAST.CDS.1042)

103. isoheptadecanoyl-1-acylglycerol-3-phosphate O-acyltransferase, EC 2.3.1.51
   1-isoheptadecanoyl-sn-glycerol 3-phosphate (15-methyl-hexadecanoyl, iso-C17) + fa11coa, Iso-C17:0 CoA Isoheptadecanoyl-CoA -> CoA + 1,2-diisoheptadecanoyl-sn-glycerol 3-phosphate (15-methyl-hexadecanoyl, iso-C17)  (cytosol)
   Genes: ERR1022443.contigs.RAST.CDS.2829

104. isoheptadecanoyl-phosphatidate cytidylyltransferase, EC 2.7.7.41
   CTP + H+ + 1,2-diisoheptadecanoyl-sn-glycerol 3-phosphate (15-methyl-hexadecanoyl, iso-C17) -> CDP-1,2-diisoheptadecanoylglycerol (15-methyl-hexadecanoyl, iso-C17) + Diphosphate  (cytosol)
   Genes: ERR1022443.contigs.RAST.CDS.3036

105. isoheptadecanoyl-CDPdiacylglycerolsn-glycerol-3-phosphate 3-phosphatidyltransferase, EC 2.7.8.5
   CDP-1,2-diisoheptadecanoylglycerol (15-methyl-hexadecanoyl, iso-C17) + Glycerol 3-phosphate -> CMP + H+ + Phosphatidylglycerophosphate (15-methyl-hexadecanoyl, iso-C17)  (cytosol)
   Genes: ERR1022443.contigs.RAST.CDS.3210 or ERR1022443.contigs.RAST.CDS.2604

106. isoheptadecanoyl-Phosphatidylglycerophosphate phosphohydrolase, EC 3.1.3.27
   H2O + Phosphatidylglycerophosphate (15-methyl-hexadecanoyl, iso-C17) -> Phosphatidylglycerol (15-methyl-hexadecanoyl, iso-C17) + phosphate  (cytosol)
   Genes: ERR1022443.contigs.RAST.CDS.2498 or ERR1022443.contigs.RAST.CDS.1564

107. isoheptadecanoyl-CDPdiacylglycerol-serine O-phosphatidyltransferase, EC 2.7.8.8
   CDP-1,2-diisoheptadecanoylglycerol (15-methyl-hexadecanoyl, iso-C17) + L-serine -> CMP + H+ + Phosphatidylserine (15-methyl-hexadecanoyl, iso-C17)  (cytosol)

108. isoheptadecanoyl-phosphatidylserine decarboxylase, EC 4.1.1.65
   H+ + Phosphatidylserine (15-methyl-hexadecanoyl, iso-C17) -> CO2 + Phosphatidylethanolamine (15-methyl-hexadecanoyl, iso-C17)  (cytosol)

109. glycerol-3-phosphate cytidylyltransferase, EC 2.7.7.39
   CTP + Glycerol 3-phosphate + H+ -> CDPglycerol + Diphosphate  (cytosol)

110. glycerol-3-phosphate dehydrogenase (NADP), EC 1.1.1.94
   Glycerol 3-phosphate + NADP+ -> Dihydroxyacetone phosphate + H+ + NADPH  (cytosol)
   Genes: ERR1022443.contigs.RAST.CDS.957

111. anteisopentadecanoyl-UDP-glucosyltransferase (monoglucosyl)
   1,2-Dianteisopentadecanoyl-sn-glycerol + UDPglucose <-> H+ + Monoglucosyl-1,2 dianteisopentadecanoylglycerol + UDP  (cytosol)
   Genes: ERR1022443.contigs.RAST.CDS.2554

112. anteisopentadecanoyl-UDP-glucosyltransferase (diglucosyl)
   Monoglucosyl-1,2 dianteisopentadecanoylglycerol + UDPglucose <-> Diglucosyl-1,2 dianteisopentadecanoylglycerol + H+ + UDP  (cytosol)
   Genes: ERR1022443.contigs.RAST.CDS.2554

113. Glycerophosphodiester Phosphodiesterase (Glycerophosphocholine), EC 3.1.4.2, 3.1.4.46
   sn-Glycero-3-phosphocholine + H2O -> Choline + Glycerol 3-phosphate + H+  (cytosol)
   Genes: ERR1022443.contigs.RAST.CDS.2207

114. Lysophospholipase L1 (2-acylglycerophosphoethanolamine, n-C12:0), EC 3.1.1.5
   1-Acyl-sn-glycero-3-phosphoethanolamine (n-C12:0) + H2O -> laurate + sn-Glycero-3-phosphoethanolamine + H+  (cytosol)
   Genes: ERR1022443.contigs.RAST.CDS.1597

115. Glycerophosphodiester phosphodiesterase (Glycerophosphoethanolamine), EC 3.1.4.46
   sn-Glycero-3-phosphoethanolamine + H2O -> Ethanolamine + Glycerol 3-phosphate + H+  (cytosol)
   Genes: ERR1022443.contigs.RAST.CDS.2207

116. Lysophospholipase L1 (2-acylglycerophosphoethanolamine, n-C14:0), EC 3.1.1.5
   1-Acyl-sn-glycero-3-phosphoethanolamine (n-C14:0) + H2O -> sn-Glycero-3-phosphoethanolamine + H+ + tetradecanoate (n-C14:0)  (cytosol)
   Genes: ERR1022443.contigs.RAST.CDS.1597

117. Lysophospholipase L1 (2-acylglycerophosphoethanolamine, n-C14:1), EC 3.1.1.5
   1-Acyl-sn-glycero-3-phosphoethanolamine (n-C14:1) + H2O -> sn-Glycero-3-phosphoethanolamine + H+ + tetradecenoate (n-C14:1)  (cytosol)
   Genes: ERR1022443.contigs.RAST.CDS.1597

118. Lysophospholipase L1 (2-acylglycerophosphoethanolamine, n-C16:0), EC 3.1.1.5
   1-Acyl-sn-glycero-3-phosphoethanolamine (n-C16:0) + H2O -> sn-Glycero-3-phosphoethanolamine + H+ + Hexadecanoate (n-C16:0)  (cytosol)
   Genes: ERR1022443.contigs.RAST.CDS.1597

119. Lysophospholipase L1 (2-acylglycerophosphoethanolamine, n-C16:1), EC 3.1.1.5
   1-Acyl-sn-glycero-3-phosphoethanolamine (n-C16:1) + H2O -> sn-Glycero-3-phosphoethanolamine + H+ + Hexadecenoate (n-C16:1)  (cytosol)
   Genes: ERR1022443.contigs.RAST.CDS.1597

120. Lysophospholipase L1 (2-acylglycerophosphoethanolamine, n-C18:0), EC 3.1.1.5
   1-Acyl-sn-glycero-3-phosphoethanolamine (n-C18:0) + H2O -> sn-Glycero-3-phosphoethanolamine + H+ + octadecanoate (n-C18:0)  (cytosol)
   Genes: ERR1022443.contigs.RAST.CDS.1597

121. Lysophospholipase L1 (2-acylglycerophosphoethanolamine, n-C18:1), EC 3.1.1.5
   1-Acyl-sn-glycero-3-phosphoethanolamine (n-C18:1) + H2O -> sn-Glycero-3-phosphoethanolamine + H+ + octadecenoate (n-C18:1)  (cytosol)
   Genes: ERR1022443.contigs.RAST.CDS.1597

122. Lysophospholipase L1 (2-acylglycerophosphoglycerol, n-C12:0), EC 3.1.1.5
   1-Acyl-sn-glycero-3-phosphoglycerol (n-C12:0) + H2O -> laurate + Glycerophosphoglycerol + H+  (cytosol)
   Genes: ERR1022443.contigs.RAST.CDS.1597

123. Glycerophosphodiester phosphodiesterase (Glycerophosphoglycerol), EC 3.1.4.46
   Glycerophosphoglycerol + H2O -> Glycerol 3-phosphate + Glycerol + H+  (cytosol)
   Genes: ERR1022443.contigs.RAST.CDS.2207

124. Lysophospholipase L1 (2-acylglycerophosphoglycerol, n-C14:0), EC 3.1.1.5
   1-Acyl-sn-glycero-3-phosphoglycerol (n-C14:0) + H2O -> Glycerophosphoglycerol + H+ + tetradecanoate (n-C14:0)  (cytosol)
   Genes: ERR1022443.contigs.RAST.CDS.1597

125. Lysophospholipase L1 (2-acylglycerophosphoglycerol, n-C14:1), EC 3.1.1.5
   1-Acyl-sn-glycero-3-phosphoglycerol (n-C14:1) + H2O -> Glycerophosphoglycerol + H+ + tetradecenoate (n-C14:1)  (cytosol)
   Genes: ERR1022443.contigs.RAST.CDS.1597

126. Lysophospholipase L1 (2-acylglycerophosphoglycerol, n-C16:0), EC 3.1.1.5
   1-Acyl-sn-glycero-3-phosphoglycerol (n-C16:0) + H2O -> Glycerophosphoglycerol + H+ + Hexadecanoate (n-C16:0)  (cytosol)
   Genes: ERR1022443.contigs.RAST.CDS.1597

127. Lysophospholipase L1 (2-acylglycerophosphoglycerol, n-C16:1), EC 3.1.1.5
   1-Acyl-sn-glycero-3-phosphoglycerol (n-C16:1) + H2O -> Glycerophosphoglycerol + H+ + Hexadecenoate (n-C16:1)  (cytosol)
   Genes: ERR1022443.contigs.RAST.CDS.1597

128. Lysophospholipase L1 (2-acylglycerophosphoglycerol, n-C18:0), EC 3.1.1.5
   1-Acyl-sn-glycero-3-phosphoglycerol (n-C18:0) + H2O -> Glycerophosphoglycerol + H+ + octadecanoate (n-C18:0)  (cytosol)
   Genes: ERR1022443.contigs.RAST.CDS.1597

129. Lysophospholipase L1 (2-acylglycerophosphoglycerol, n-C18:1), EC 3.1.1.5
   1-Acyl-sn-glycero-3-phosphoglycerol (n-C18:1) + H2O -> Glycerophosphoglycerol + H+ + octadecenoate (n-C18:1)  (cytosol)
   Genes: ERR1022443.contigs.RAST.CDS.1597

130. Lysophospholipase L2 (2-acylglycerophosphotidate, n-C12:0), EC 3.1.1.5
   2-dodecanoyl-sn-glycerol 3-phosphate + H2O -> laurate + Glycerol 3-phosphate + 2 H+  (cytosol)
   Genes: ERR1022443.contigs.RAST.CDS.1597

131. Lysophospholipase L2 (2-acylglycerophosphotidate, n-C14:0), EC 3.1.1.5
   2-tetradecanoyl-sn-glycerol 3-phosphate + H2O -> Glycerol 3-phosphate + 2 H+ + tetradecanoate (n-C14:0)  (cytosol)
   Genes: ERR1022443.contigs.RAST.CDS.1597

132. Lysophospholipase L2 (2-acylglycerophosphotidate, n-C14:1), EC 3.1.1.5
   2-tetradec-7-enoyl-sn-glycerol 3-phosphate + H2O -> Glycerol 3-phosphate + 2 H+ + tetradecenoate (n-C14:1)  (cytosol)
   Genes: ERR1022443.contigs.RAST.CDS.1597

133. Lysophospholipase L2 (2-acylglycerophosphotidate, n-C16:0), EC 3.1.1.5
   2-hexadecanoyl-sn-glycerol 3-phosphate + H2O -> Glycerol 3-phosphate + 2 H+ + Hexadecanoate (n-C16:0)  (cytosol)
   Genes: ERR1022443.contigs.RAST.CDS.1597

134. Lysophospholipase L2 (2-acylglycerophosphotidate, n-C16:1), EC 3.1.1.5
   2-hexadec-9-enoyl-sn-glycerol 3-phosphate + H2O -> Glycerol 3-phosphate + 2 H+ + Hexadecenoate (n-C16:1)  (cytosol)
   Genes: ERR1022443.contigs.RAST.CDS.1597

135. Lysophospholipase L2 (2-acylglycerophosphotidate, n-C18:0), EC 3.1.1.5
   2-octadecanoyl-sn-glycerol 3-phosphate + H2O -> Glycerol 3-phosphate + 2 H+ + octadecanoate (n-C18:0)  (cytosol)
   Genes: ERR1022443.contigs.RAST.CDS.1597

136. Lysophospholipase L2 (2-acylglycerophosphotidate, n-C18:1), EC 3.1.1.5
   2-octadec-11-enoyl-sn-glycerol 3-phosphate + H2O -> Glycerol 3-phosphate + 2 H+ + octadecenoate (n-C18:1)  (cytosol)
   Genes: ERR1022443.contigs.RAST.CDS.1597

137. Lysophospholipase L2 (2-acylglycerophosphoethanolamine, n-C12:0), EC 3.1.1.5
   2-Acyl-sn-glycero-3-phosphoethanolamine (n-C12:0) + H2O -> laurate + sn-Glycero-3-phosphoethanolamine + H+  (cytosol)
   Genes: ERR1022443.contigs.RAST.CDS.1597

138. Lysophospholipase L2 (2-acylglycerophosphoethanolamine, n-C14:0), EC 3.1.1.5
   2-Acyl-sn-glycero-3-phosphoethanolamine (n-C14:0) + H2O -> sn-Glycero-3-phosphoethanolamine + H+ + tetradecanoate (n-C14:0)  (cytosol)
   Genes: ERR1022443.contigs.RAST.CDS.1597

139. Lysophospholipase L2 (2-acylglycerophosphoethanolamine, n-C14:1), EC 3.1.1.5
   2-Acyl-sn-glycero-3-phosphoethanolamine (n-C14:1) + H2O -> sn-Glycero-3-phosphoethanolamine + H+ + tetradecenoate (n-C14:1)  (cytosol)
   Genes: ERR1022443.contigs.RAST.CDS.1597

140. Lysophospholipase L2 (2-acylglycerophosphoethanolamine, n-C16:0), EC 3.1.1.5
   2-Acyl-sn-glycero-3-phosphoethanolamine (n-C16:0) + H2O -> sn-Glycero-3-phosphoethanolamine + H+ + Hexadecanoate (n-C16:0)  (cytosol)
   Genes: ERR1022443.contigs.RAST.CDS.1597

141. Lysophospholipase L2 (2-acylglycerophosphoethanolamine, n-C16:1), EC 3.1.1.5
   2-Acyl-sn-glycero-3-phosphoethanolamine (n-C16:1) + H2O -> sn-Glycero-3-phosphoethanolamine + H+ + Hexadecenoate (n-C16:1)  (cytosol)
   Genes: ERR1022443.contigs.RAST.CDS.1597

142. Lysophospholipase L2 (2-acylglycerophosphoethanolamine, n-C18:0), EC 3.1.1.5
   2-Acyl-sn-glycero-3-phosphoethanolamine (n-C18:0) + H2O -> sn-Glycero-3-phosphoethanolamine + H+ + octadecanoate (n-C18:0)  (cytosol)
   Genes: ERR1022443.contigs.RAST.CDS.1597

143. Lysophospholipase L2 (2-acylglycerophosphoethanolamine, n-C18:1), EC 3.1.1.5
   2-Acyl-sn-glycero-3-phosphoethanolamine (n-C18:1) + H2O -> sn-Glycero-3-phosphoethanolamine + H+ + octadecenoate (n-C18:1)  (cytosol)
   Genes: ERR1022443.contigs.RAST.CDS.1597

144. Lysophospholipase L2 (2-acylglycerophosphoglycerol, n-C12:0), EC 3.1.1.5
   2-Acyl-sn-glycero-3-phosphoglycerol (n-C12:0) + H2O -> laurate + Glycerophosphoglycerol + H+  (cytosol)
   Genes: ERR1022443.contigs.RAST.CDS.1597

145. Lysophospholipase L2 (2-acylglycerophosphoglycerol, n-C14:0), EC 3.1.1.5
   2-Acyl-sn-glycero-3-phosphoglycerol (n-C14:0) + H2O -> Glycerophosphoglycerol + H+ + tetradecanoate (n-C14:0)  (cytosol)
   Genes: ERR1022443.contigs.RAST.CDS.1597

146. Lysophospholipase L2 (2-acylglycerophosphoglycerol, n-C14:1), EC 3.1.1.5
   2-Acyl-sn-glycero-3-phosphoglycerol (n-C14:1) + H2O -> Glycerophosphoglycerol + H+ + tetradecenoate (n-C14:1)  (cytosol)
   Genes: ERR1022443.contigs.RAST.CDS.1597

147. Lysophospholipase L2 (2-acylglycerophosphoglycerol, n-C16:0), EC 3.1.1.5
   2-Acyl-sn-glycero-3-phosphoglycerol (n-C16:0) + H2O -> Glycerophosphoglycerol + H+ + Hexadecanoate (n-C16:0)  (cytosol)
   Genes: ERR1022443.contigs.RAST.CDS.1597

148. Lysophospholipase L2 (2-acylglycerophosphoglycerol, n-C16:1), EC 3.1.1.5
   2-Acyl-sn-glycero-3-phosphoglycerol (n-C16:1) + H2O -> Glycerophosphoglycerol + H+ + Hexadecenoate (n-C16:1)  (cytosol)
   Genes: ERR1022443.contigs.RAST.CDS.1597

149. Lysophospholipase L2 (2-acylglycerophosphoglycerol, n-C18:0), EC 3.1.1.5
   2-Acyl-sn-glycero-3-phosphoglycerol (n-C18:0) + H2O -> Glycerophosphoglycerol + H+ + octadecanoate (n-C18:0)  (cytosol)
   Genes: ERR1022443.contigs.RAST.CDS.1597

150. Lysophospholipase L2 (2-acylglycerophosphoglycerol, n-C18:1), EC 3.1.1.5
   2-Acyl-sn-glycero-3-phosphoglycerol (n-C18:1) + H2O -> Glycerophosphoglycerol + H+ + octadecenoate (n-C18:1)  (cytosol)
   Genes: ERR1022443.contigs.RAST.CDS.1597